Pathway: Glutathione metabolism - Chlamydia psittaci RD1
KEGG pathway chr00480
Organism: Chlamydia psittaci RD1 (Prokaryotes > Bacteria > Chlamydiota > Chlamydia)
Derived from the reference map by orthology, which does not show that the pathway is active here.
Class: Metabolism > Metabolism of other amino acids

[Reactions]
Cys-Gly => Glycine + L-Cysteine. Cys-Gly + H2O <=> L-Cysteine + Glycine (R00899, EC 3.4.11.1). Catalysed by leucyl aminopeptidase: Cpsi_4031.
R-S-Cysteinylglycine => S-Substituted L-cysteine + Glycine. R-S-Cysteinylglycine + H2O <=> S-Substituted L-cysteine + Glycine (R04951, EC 3.4.11.1). Catalysed by leucyl aminopeptidase: Cpsi_4031.
NADP+ => NADPH. 6-Phospho-D-gluconate + NADP+ <=> D-Ribulose 5-phosphate + CO2 + NADPH + H+ (R01528, EC 1.1.1.44). Catalysed by 6-phosphogluconate dehydrogenase: gnd (Cpsi_4241).
NADP+ => NADPH. beta-D-Glucose 6-phosphate + NADP+ <=> D-Glucono-1,5-lactone 6-phosphate + NADPH + H+ (R02736, EC 1.1.1.363, 1.1.1.49). Catalysed by glucose-6-phosphate 1-dehydrogenase: zwf (Cpsi_5331).
